GCA_000018045.1 (dienerlab/2026_strain_course): oleandomycin activation/inactivation
Organism: an organism or community that the file does not name
3 reactions and 10 genes.

reaction | equation | compartment | EC | gene rule | PMID
ATP phosphohydrolase (protein-secreting) | H2O + ATP -> Phosphate + H+ + ADP | cytosol | 7.6.2.2 | CP000822_1_62 or CP000822_1_1599 or CP000822_1_1862 or CP000822_1_1962 or CP000822_1_2248 or CP000822_1_2249 or CP000822_1_2342 or CP000822_1_3231 or CP000822_1_4045 | -
xenobiotic-transporting ATPase | H2O [cytosol] + ATP [cytosol] + Puromycin [cytosol] -> Phosphate [cytosol] + H+ [cytosol] + ADP [cytosol] + Puromycin [extracellular space] | several | 7.6.2.2 | CP000822_1_1785 or CP000822_1_2248 or CP000822_1_2249 | -
Clavulanate-exporting ATPase | H2O [cytosol] + ATP [cytosol] + Clavulanate [cytosol] -> Phosphate [cytosol] + H+ [cytosol] + ADP [cytosol] + Clavulanate [extracellular space] | several | 7.6.2.2 | CP000822_1_1785 or CP000822_1_2248 or CP000822_1_2249 | -